Pathway: Metabolic pathways - Morus notabilis (part 12 of 12)
KEGG pathway mnt01100
Organism: Morus notabilis (Eukaryotes > Plants > Eudicots > Mulberry family)
Projected from a reference pathway through KEGG orthologs, so not all of it need apply to this organism.
Only part of this genome's gene assignments is listed here.

[Further reactions]
* 3-Hydroxyisovaleryl-CoA <=> 3-Methylcrotonyl-CoA. 3-Hydroxyisovaleryl-CoA <=> 3-Methylcrotonyl-CoA + H2O (R04137, EC 4.2.1.17). Catalysed by enoyl-CoA hydratase: 21392597.
* Globoside <=> alpha-D-Galactosyl-(1->4)-beta-D-galactosyl-(1->4)-beta-D-glucosyl-(1<->1)-ceramide. alpha-D-Galactosyl-(1->4)-beta-D-galactosyl-(1->4)-beta-D-glucosyl-(1<->1)-ceramide + N-Acetyl-D-galactosamine <=> Globoside + H2O (R04184, EC 3.2.1.52). Catalysed by hexosaminidase: 21387269, 21388111, 21408118.
* alpha-D-Galactosyl-(1->4)-beta-D-galactosyl-(1->4)-beta-D-glucosyl-(1<->1)-ceramide <=> Lactosylceramide. alpha-D-Galactosyl-(1->4)-beta-D-galactosyl-(1->4)-beta-D-glucosyl-(1<->1)-ceramide + H2O <=> D-Galactose + Lactosylceramide (R03618, EC 3.2.1.22). Catalysed by alpha-galactosidase: 21387791, 21394497, 21395362, 21405832.
* (2S,3S)-3-Hydroxy-2-methylbutanoyl-CoA <=> 2-Methylbut-2-enoyl-CoA. (2S,3S)-3-Hydroxy-2-methylbutanoyl-CoA <=> 2-Methylbut-2-enoyl-CoA + H2O (R04204, EC 4.2.1.17). Catalysed by enoyl-CoA hydratase: 21392597.
* 2-Methylbut-2-enoyl-CoA <=> (S)-2-Methylbutanoyl-CoA. (S)-2-Methylbutanoyl-CoA + Acceptor <=> 2-Methylbut-2-enoyl-CoA + Reduced acceptor (R03172, EC 1.3.8.7). Catalysed by acyl-CoA dehydrogenase: 21386817.
* 2-Aminoethylphosphonate <=> CMP-2-aminoethylphosphonate. CTP + 2-Aminoethylphosphonate <=> Diphosphate + CMP-2-aminoethylphosphonate (R04247, EC 2.7.7.14). Catalysed by ethanolamine-phosphate cytidylyltransferase: 21391604, 21405564.
* CMP-2-aminoethylphosphonate <=> Diacylglyceryl-2-aminoethylphosphonate. CMP-2-aminoethylphosphonate + 1,2-Diacyl-sn-glycerol <=> CMP + Diacylglyceryl-2-aminoethylphosphonate (R04920, EC 2.7.8.1). Catalysed by ethanolaminephosphotransferase: 21409196.
* O-1-Alk-1-enyl-2-acyl-sn-glycero-3-phosphoethanolamine <=> 1-Alkenyl-2-acylglycerol. O-1-Alk-1-enyl-2-acyl-sn-glycero-3-phosphoethanolamine + H2O <=> 1-Alkenyl-2-acylglycerol + Ethanolamine phosphate (R07381, EC 3.1.4.3). Catalysed by phospholipase C: 21386123, 21393417, 21404850, 21406599.
* O-1-Alk-1-enyl-2-acyl-sn-glycero-3-phosphoethanolamine <=> 1-Alkenyl-2-acylglycerol. O-1-Alk-1-enyl-2-acyl-sn-glycero-3-phosphoethanolamine + CMP <=> 1-Alkenyl-2-acylglycerol + CDP-ethanolamine (R07384, EC 2.7.8.1). Catalysed by ethanolaminephosphotransferase: 21409196.
* O-1-Alk-1-enyl-2-acyl-sn-glycero-3-phosphoethanolamine <=> 2-Acyl-1-(1-alkenyl)-sn-glycero-3-phosphate. O-1-Alk-1-enyl-2-acyl-sn-glycero-3-phosphoethanolamine + H2O <=> 2-Acyl-1-(1-alkenyl)-sn-glycero-3-phosphate + Ethanolamine (R07385, EC 3.1.4.4). Catalysed by phospholipase D1/2: 112093610, 21387316, 21388716, 21394887, 21397448, 21403667, 21405914, 21408466, 21409260; phospholipase D3/4: 21396388.
* Phosphatidylinositol-3,4,5-trisphosphate <=> 1-Phosphatidyl-D-myo-inositol 4,5-bisphosphate. Phosphatidylinositol-3,4,5-trisphosphate + H2O <=> 1-Phosphatidyl-D-myo-inositol 4,5-bisphosphate + Orthophosphate (R04513, EC 3.1.3.67). Catalysed by phosphatidylinositol-3,4,5-trisphosphate 3-phosphatase and dual-specificity protein phosphatase PTEN: 21392614, 21403845, 21410065.
* D-Galactosyl-N-acetyl-D-galactosaminyl-(N-acetylneuraminyl)-D-galactosyl-D-glucosylceramide <=> N-Acetyl-D-galactosaminyl-(N-acetylneuraminyl)-D-galactosyl-D-glucosylceramide. D-Galactosyl-N-acetyl-D-galactosaminyl-(N-acetylneuraminyl)-D-galactosyl-D-glucosylceramide + H2O <=> N-Acetyl-D-galactosaminyl-(N-acetylneuraminyl)-D-galactosyl-D-glucosylceramide + D-Galactose (R04633, EC 3.2.1.23). Catalysed by beta-galactosidase: 21388590.
* N-Acetyl-D-galactosaminyl-(N-acetylneuraminyl)-D-galactosyl-D-glucosylceramide <=> GM3. N-Acetyl-D-galactosaminyl-(N-acetylneuraminyl)-D-galactosyl-D-glucosylceramide + H2O <=> GM3 + N-Acetyl-D-galactosamine (R04586, EC 3.2.1.52). Catalysed by hexosaminidase: 21387269, 21388111, 21408118.
* 5-Hydroxyindoleacetaldehyde <=> 5-Hydroxyindoleacetate. 5-Hydroxyindoleacetaldehyde + NAD+ + H2O <=> 5-Hydroxyindoleacetate + H+ + NADH (R04903, EC 1.2.1.3). Catalysed by aldehyde dehydrogenase (NAD+): 21387703, 21391306, 21396538, 21398109, 21398387, 21409433, 21410404; aldehyde dehydrogenase family 7 member A1: 21410030.
* 5-Hydroxykynurenamine <=> 5-Hydroxykynurenine. 5-Hydroxykynurenamine + CO2 <=> 5-Hydroxykynurenine (R04909, EC 4.1.1.28). Catalysed by aromatic-L-amino-acid/L-tryptophan decarboxylase: 21398972, 21405036.
* L-Selenocystathionine <=> Selenohomocysteine. L-Selenocystathionine + H2O <=> Selenohomocysteine + Ammonia + Pyruvate (R04941, EC 4.4.1.13). Catalysed by cysteine-S-conjugate beta-lyase: 21384734.
* Selenohomocysteine <=> L-Selenomethionine. Selenohomocysteine + 5-Methyltetrahydropteroyltri-L-glutamate <=> L-Selenomethionine + Tetrahydropteroyltri-L-glutamate (R09365, EC 2.1.1.14). Catalysed by 5-methyltetrahydropteroyltriglutamate--homocysteine methyltransferase: 21392700, 21412760.
* L-Selenomethionine <=> Methaneselenol. L-Selenomethionine + H2O <=> Methaneselenol + Ammonia + 2-Oxobutanoate (R04770, EC 4.4.1.11). Catalysed by methionine-gamma-lyase: 21398445.
* L-Selenomethionine <=> Se-Methylselenomethionine. S-Adenosyl-L-methionine + L-Selenomethionine <=> S-Adenosyl-L-homocysteine + Se-Methylselenomethionine (R04772, EC 2.1.1.12). Catalysed by methionine S-methyltransferase: 21399522.
* L-Selenomethionine <=> Selenomethionyl-tRNA(Met). ATP + L-Selenomethionine + tRNA(Met) <=> AMP + Diphosphate + Selenomethionyl-tRNA(Met) (R04773, EC 6.1.1.10). Catalysed by methionyl-tRNA synthetase: 21387357, 21390440, 21409004.
* GA1 <=> GA2. GA1 + H2O <=> GA2 + D-Galactose (R05112, EC 3.2.1.23). Catalysed by beta-galactosidase: 21388590.
* GA2 <=> Lactosylceramide. GA2 + H2O <=> Lactosylceramide + N-Acetyl-D-galactosamine (R03492, EC 3.2.1.52). Catalysed by hexosaminidase: 21387269, 21388111, 21408118.
* Guanosine 3'-phosphate <=> Guanosine. Guanosine 3'-phosphate + H2O <=> Guanosine + Orthophosphate (R02148, EC 3.1.3.6). Catalysed by 5'/3'-nucleotidase: 112090528, 21387953, 21387954, 21396661, 21409921.
* trans-3-Chloroacrylic acid <=> trans-3-Chloroallyl aldehyde. trans-3-Chloroallyl aldehyde + H2O <=> trans-3-Chloroacrylic acid + 2 H+ (R05237, EC 1.2.1.3). Catalysed by aldehyde dehydrogenase (NAD+): 21387703, 21391306, 21396538, 21398109, 21398387, 21409433, 21410404.
* trans-3-Chloroallyl aldehyde <=> trans-3-Chloro-2-propene-1-ol. trans-3-Chloro-2-propene-1-ol + NAD+ <=> trans-3-Chloroallyl aldehyde + NADH + H+ (R05233, EC 1.1.1.1). Catalysed by S-(hydroxymethyl)glutathione dehydrogenase / alcohol dehydrogenase: 112091578, 112094712, 21394915, 21394916, 21395940, 21398977.
* cis-3-Chloroacrylic acid <=> cis-3-Chloroallyl aldehyde. cis-3-Chloroallyl aldehyde + H2O <=> cis-3-Chloroacrylic acid + 2 H+ (R05238, EC 1.2.1.3). Catalysed by aldehyde dehydrogenase (NAD+): 21387703, 21391306, 21396538, 21398109, 21398387, 21409433, 21410404.
* cis-3-Chloroallyl aldehyde <=> cis-3-Chloro-2-propene-1-ol. cis-3-Chloro-2-propene-1-ol + NAD+ <=> cis-3-Chloroallyl aldehyde + NADH + H+ (R05234, EC 1.1.1.1). Catalysed by S-(hydroxymethyl)glutathione dehydrogenase / alcohol dehydrogenase: 112091578, 112094712, 21394915, 21394916, 21395940, 21398977.
* Chloroacetic acid <=> Chloroacetaldehyde. Chloroacetaldehyde + NAD+ + H2O <=> Chloroacetic acid + NADH + H+ (R05286, EC 1.2.1.3). Catalysed by aldehyde dehydrogenase (NAD+): 21387703, 21391306, 21396538, 21398109, 21398387, 21409433, 21410404.
* 1-Phosphatidyl-1D-myo-inositol 3,5-bisphosphate <=> 1-Phosphatidyl-1D-myo-inositol 3-phosphate. ATP + 1-Phosphatidyl-1D-myo-inositol 3-phosphate <=> ADP + 1-Phosphatidyl-1D-myo-inositol 3,5-bisphosphate (R05802, EC 2.7.1.150). Catalysed by 1-phosphatidylinositol-3-phosphate 5-kinase: 21393275, 21399466, 21400977, 21402503.
* L-Allothreonine <=> Glycine. L-Allothreonine <=> Glycine + Acetaldehyde (R06171, EC 4.1.2.48). Catalysed by threonine aldolase: 21407253.
* Kaempferol <=> Quercetin. Kaempferol + [Reduced NADPH---hemoprotein reductase] + Oxygen <=> Quercetin + [Oxidized NADPH---hemoprotein reductase] + H2O (R06538, EC 1.14.14.82). Catalysed by flavonoid 3'-monooxygenase: 21388201, 21388202.
* (-)-Epicatechin <=> Cyanidin. (-)-Epicatechin + 2 NADP+ <=> Cyanidin + 2 NADPH + H+ (R06542, EC 1.3.1.77). Catalysed by anthocyanidin reductase: 21397956.
* Cyanidin <=> Leucocyanidin. Cyanidin + Succinate + CO2 + 2 H2O <=> Leucocyanidin + 2-Oxoglutarate + Oxygen + H+ (R05036, EC 1.14.20.4). Catalysed by anthocyanidin synthase: 21405925.
* Leucocyanidin <=> Taxifolin. Leucocyanidin + NADP+ <=> Taxifolin + NADPH + H+ (R03636, EC 1.1.1.219). Catalysed by bifunctional dihydroflavonol 4-reductase/flavanone 4-reductase: 21384592, 21404779.
* Leucocyanidin <=> Taxifolin. Leucocyanidin + 2-Oxoglutarate + Oxygen <=> Taxifolin + Succinate + CO2 + H2O (R05723, EC 1.14.20.4). Catalysed by anthocyanidin synthase: 21405925.
* 1-(1-Alkenyl)-sn-glycero-3-phosphoethanolamine <=> O-1-Alk-1-enyl-2-acyl-sn-glycero-3-phosphoethanolamine. O-1-Alk-1-enyl-2-acyl-sn-glycero-3-phosphoethanolamine + H2O <=> 1-(1-Alkenyl)-sn-glycero-3-phosphoethanolamine + Carboxylate (R07379, EC 3.1.1.4). Catalysed by secretory phospholipase A2: 21389021; TAG lipase / steryl ester hydrolase / phospholipase A2 / LPA acyltransferase: 21398622.
* Teasterone <=> Cathasterone. Cathasterone + Oxygen + Reduced acceptor <=> Teasterone + H2O + Acceptor (R07431, EC 1.14.-.-). Catalysed by 3-epi-6-deoxocathasterone 23-monooxygenase: 112094164; 3-epi-6-deoxocathasterone 23-monooxygenase: 21388039.
* Cathasterone <=> 6-Oxocampestanol. 6-Oxocampestanol + Oxygen + NADPH <=> Cathasterone + NADP+ + H2O (R07430, EC 1.14.13.-). Catalysed by steroid 22S-hydroxylase: 21395422.
* Campestanol <=> 6-Deoxocathasterone. Campestanol + Oxygen + [Reduced NADPH---hemoprotein reductase] <=> 6-Deoxocathasterone + [Oxidized NADPH---hemoprotein reductase] + H2O (R07454, EC 1.14.14.178). Catalysed by steroid 22S-hydroxylase: 21395422; steroid 22S-hydroxylase: 21400684.
* Typhasterol <=> Castasterone. Typhasterol + NADPH + H+ + Oxygen <=> Castasterone + NADP+ + H2O (R07470, EC 1.14.-.-). Catalysed by typhasterol/6-deoxotyphasterol 2alpha-hydroxylase: 21392892.
* Abscisic acid glucose ester <=> Abscisate. Abscisate + UDP-glucose <=> Abscisic acid glucose ester + UDP (R07575, EC 2.4.1.263). Catalysed by abscisate beta-glucosyltransferase: 21410108.
* 9-cis-Retinol <=> 9-cis-Retinal. 9-cis-Retinol + NADP+ <=> 9-cis-Retinal + NADPH + H+ (R08383, EC 1.1.1.-). Catalysed by dehydrogenase/reductase SDR family member 4: 21396782; retinol dehydrogenase 12: 21404183.
* N-Acetyl-D-galactosamine <=> N-Acetyl-alpha-D-galactosamine 1-phosphate. N-Acetyl-D-galactosamine + ATP <=> N-Acetyl-alpha-D-galactosamine 1-phosphate + ADP (R08967, EC 2.7.1.157). Catalysed by N-acetylgalactosamine kinase: 21388072.
* 7(1)-Hydroxychlorophyll a <=> Chlorophyll b. 7(1)-Hydroxychlorophyll a + NAD+ <=> Chlorophyll b + NADH + H+ (R09069, EC 1.1.1.294). Catalysed by chlorophyll(ide) b reductase: 21385774, 21403147.
* Chlorophyll b <=> Chlorophyllide b. Chlorophyllide b + Phytyl diphosphate <=> Chlorophyll b + Diphosphate (R09067, EC 2.5.1.62). Catalysed by chlorophyll/bacteriochlorophyll a synthase: 21399438.
* Chlorophyll b <=> Chlorophyllide b. Chlorophyll b + H2O <=> Chlorophyllide b + Phytol (R09068, EC 3.1.1.14). Catalysed by chlorophyllase: 21385927, 21385928, 21392462.
* 7(1)-Hydroxychlorophyll a <=> Chlorophyll b. 7(1)-Hydroxychlorophyll a + NADP+ <=> Chlorophyll b + NADPH + H+ (R09070, EC 1.1.1.294). Catalysed by chlorophyll(ide) b reductase: 21385774, 21403147.
* 7(1)-Hydroxychlorophyll a <=> Chlorophyll a. 7(1)-Hydroxychlorophyll a + 2 Reduced ferredoxin + 2 H+ <=> Chlorophyll a + 2 Oxidized ferredoxin + H2O (R09071, EC 1.17.7.2). Catalysed by 7-hydroxymethyl chlorophyll a reductase: 21402826.
* Links Long-chain acyl-CoA and CoA. Long-chain acyl-CoA + H2O <=> Long-chain fatty acid + CoA (R09450, EC 3.1.2.2). Catalysed by acyl-coenzyme A thioesterase 1/2/4: 21400292.
* Leukotriene C4 <=> Leukotriene D4. Leukotriene C4 + H2O <=> Leukotriene D4 + L-Glutamate (R09875, EC 3.4.19.14). Catalysed by gamma-glutamyltranspeptidase / glutathione hydrolase / leukotriene-C4 hydrolase: 21388956, 21403012.
* Linamarin <=> Acetone cyanohydrin. Linamarin + H2O <=> Acetone cyanohydrin + beta-D-Glucose (R10040, EC 3.2.1.21). Catalysed by beta-glucosidase: 112091302, 112091394, 112092781, 112093247, 112094672, 21385982, 21390079, 21390946, 21395039, 21401354, 21401355, 21401356, 21402010, 21402017, 21404003, 21406440, 21408363; beta-glucosidase: 112093122, 21392687, 21397856, 21397857, 21399209, 21403136, 21404893; beta-glucosidase: 21396076, 21400400.
* Very-long-chain (3R)-3-hydroxyacyl-CoA <=> Very-long-chain 3-oxoacyl-CoA. Very-long-chain (3R)-3-hydroxyacyl-CoA + NADP+ <=> Very-long-chain 3-oxoacyl-CoA + NADPH + H+ (R10826, EC 1.1.1.330). Catalysed by 17beta-estradiol 17-dehydrogenase / very-long-chain 3-oxoacyl-CoA reductase: 21410235, 21410238, 21410239.
* Very-long-chain (3R)-3-hydroxyacyl-CoA <=> Very-long-chain trans-2,3-dehydroacyl-CoA. Very-long-chain (3R)-3-hydroxyacyl-CoA <=> Very-long-chain trans-2,3-dehydroacyl-CoA + H2O (R10827, EC 4.2.1.134). Catalysed by very-long-chain (3R)-3-hydroxyacyl-CoA dehydratase: 21391901, 21394128.
* 1-Phosphatidyl-1D-myo-inositol 3,5-bisphosphate <=> 1-Phosphatidyl-1D-myo-inositol 5-phosphate. 1-Phosphatidyl-1D-myo-inositol 3,5-bisphosphate + H2O <=> 1-Phosphatidyl-1D-myo-inositol 5-phosphate + Orthophosphate (R10928, EC 3.1.3.95). Catalysed by myotubularin-related protein 1/2: 21399847.
* (S)-2-Aminobutanoate <=> 2-Oxobutanoate. (S)-2-Aminobutanoate + 2-Oxoglutarate <=> 2-Oxobutanoate + L-Glutamate (R10991, EC 2.6.1.42). Catalysed by branched-chain amino acid aminotransferase: 21385782, 21390509, 21390510, 21391165.
* (S)-2-Aminobutanoate <=> 2-Oxobutanoate. L-Alanine + 2-Oxobutanoate <=> Pyruvate + (S)-2-Aminobutanoate (R10992, EC 2.6.1.44). Catalysed by alanine-glyoxylate transaminase / (R)-3-amino-2-methylpropionate-pyruvate transaminase: 21403014, 21404820.
* (S)-2-Aminobutanoate <=> gamma-L-Glutamyl-L-2-aminobutyrate. ATP + L-Glutamate + (S)-2-Aminobutanoate <=> ADP + Orthophosphate + gamma-L-Glutamyl-L-2-aminobutyrate (R10993, EC 6.3.2.2). Catalysed by glutamate---cysteine ligase: 21407027.
* gamma-L-Glutamyl-L-2-aminobutyrate <=> Ophthalmate. ATP + gamma-L-Glutamyl-L-2-aminobutyrate + Glycine <=> ADP + Orthophosphate + Ophthalmate (R10994, EC 6.3.2.3). Catalysed by glutathione synthase: 21403546.
* 1-Phosphatidyl-1D-myo-inositol 3,5-bisphosphate <=> 1-Phosphatidyl-1D-myo-inositol 3-phosphate. 1-Phosphatidyl-1D-myo-inositol 3,5-bisphosphate + H2O <=> 1-Phosphatidyl-1D-myo-inositol 3-phosphate + Orthophosphate (R12124, EC 3.1.3.-). Catalysed by phosphatidylinositol 3,5-bisphosphate 5-phosphatase: 112092484.
* Polyprenol <=> Dolichol. Dolichol + NADP+ <=> Polyprenol + NADPH + H+ (R12299, EC 1.3.1.94). Catalysed by 3-oxo-5-alpha-steroid 4-dehydrogenase 3 / polyprenol reductase: 21395479.
* Dolichol <=> Dolichyl phosphate. CTP + Dolichol <=> CDP + Dolichyl phosphate (R01018, EC 2.7.1.108). Catalysed by dolichol kinase: 21403493.
* Dolichal <=> ditrans,polycis-Polyprenal. Dolichal + NADP+ <=> ditrans,polycis-Polyprenal + NADPH + H+ (R13444, EC 1.3.1.94). Catalysed by 3-oxo-5-alpha-steroid 4-dehydrogenase 3 / polyprenol reductase: 21395479.
* C22972 <=> C22966 + Hexadecanoic acid. C22972 + H2O <=> C22966 + Hexadecanoic acid (R12687, EC 3.-.-.-). Catalysed by GPI inositol-deacylase: 21400655.
* C22966 <=> C22967. C22966 + H2O <=> C22967 + Unsaturated fatty acid (R13395, EC 3.1.1.-). Catalysed by post-GPI attachment to proteins factor 3: 21388817.
* Daidzin <=> Daidzein. Daidzin + H2O <=> Daidzein + beta-D-Glucose (R13051, EC 3.2.1.21). Catalysed by beta-glucosidase: 112093122, 21392687, 21397856, 21397857, 21399209, 21403136, 21404893; beta-glucosidase: 21396076, 21400400.
* Acyl-[acyl-carrier protein] + Malonyl-[acyl-carrier protein] <=> 3-Oxoacyl-[acyl-carrier protein] + CO2 + Acyl-carrier protein (R02768, EC 2.3.1.179). Catalysed by 3-oxoacyl-[acyl-carrier-protein] synthase II: 112090694, 21386680, 21387556, 21387597, 21388524, 21404549.

[Other genes on the map]
* 21390954: cytochrome b-c1 complex subunit Rieske-4, mitochondrial [K00411; EC 7.1.1.8]
* 21396318: cytochrome b-c1 complex subunit Rieske-4, mitochondrial [K00411; EC 7.1.1.8]
* cob (39338989): ubiquinol-cytochrome c reductase cytochrome b subunit [K00412]
* 112094631: ubiquinol-cytochrome c reductase cytochrome c1 subunit [K00413]
* 21406886: ubiquinol-cytochrome c reductase subunit 6 [K00416]
* 21389069: cytochrome b-c1 complex subunit 7 [K00417]
* 21392482: ubiquinol-cytochrome c reductase subunit 9 [K00419]
* 112091054: plasma membrane ATPase 1-like [K01535; EC 7.1.2.1]
* 21385870: plasma membrane ATPase 4 [K01535; EC 7.1.2.1]
* 21393391: ATPase 11, plasma membrane-type [K01535; EC 7.1.2.1]
* 21399781: plasma membrane ATPase 4 [K01535; EC 7.1.2.1]
* 21399903: ATPase 8, plasma membrane-type [K01535; EC 7.1.2.1]
* 21400959: LOW QUALITY PROTEIN: ATPase 10, plasma membrane-type [K01535; EC 7.1.2.1]
* 21404682: plasma membrane ATPase 1 isoform X1 [K01535; EC 7.1.2.1]
* 21408386: ATPase 9, plasma membrane-type [K01535; EC 7.1.2.1]
* atpI (24286600): F-type H+-transporting ATPase subunit a [K02108]
* 21388005: F-type H+-transporting ATPase subunit b [K02109]
* atpF (24286598): F-type H+-transporting ATPase subunit b [K02109]
* atp8 (39339003): F-type H+-transporting ATPase subunit b [K02109]
* atpH (24286599): F-type H+-transporting ATPase subunit c [K02110]
* atpA (24286597): ATP synthase CF1 alpha subunit [K02111; EC 7.1.2.2, 7.2.2.1]
* atpB (24286633): ATP synthase CF1 beta subunit [K02112; EC 7.1.2.2, 7.2.2.1]
* 21399459: ATP synthase delta chain, chloroplastic [K02113]
* atpE (24286632): F-type H+-transporting ATPase subunit epsilon [K02114]
* 21388012: ATP synthase gamma chain, chloroplastic [K02115]
* 112090935: F-type H+-transporting ATPase subunit c [K02128]
* atp9 (39338971): F-type H+-transporting ATPase subunit c [K02128]
* atp1 (39338970): F-type H+-transporting ATPase subunit alpha [K02132]
* 21408544: ATP synthase subunit beta, mitochondrial [K02133; EC 7.1.2.2]
* 21391410: F-type H+-transporting ATPase subunit delta [K02134]
* 112094498: F-type H+-transporting ATPase subunit epsilon [K02135]
* 21390519: F-type H+-transporting ATPase subunit gamma [K02136]
* 21395731: F-type H+-transporting ATPase subunit O [K02137]
* 21397276: F-type H+-transporting ATPase subunit d [K02138]
* 21402463: uncharacterized protein LOC21402463 [K02140]
* 21402594: V-type H+-transporting ATPase subunit H [K02144]
* 21387324: V-type proton ATPase catalytic subunit A [K02145; EC 7.1.2.2]
* 21385529: V-type H+-transporting ATPase subunit d [K02146]
* 21389507: V-type H+-transporting ATPase subunit B [K02147]
* 21392058: V-type H+-transporting ATPase subunit C [K02148]
* 21383752: V-type H+-transporting ATPase subunit D [K02149]
* 21395317: V-type H+-transporting ATPase subunit E [K02150]
* 112090540: V-type H+-transporting ATPase subunit e [K02153]
* cox1 (39339013): cytochrome c oxidase subunit 1 [K02256; EC 7.1.1.9]
* 21406710: cytochrome c oxidase assembly protein subunit 11 [K02258]
* cox2 (39338986): cytochrome c oxidase subunit 2 [K02261]
* cox3 (39339023): cytochrome c oxidase subunit 3 [K02262]
* 21391150: cytochrome c oxidase subunit 6a [K02266]
* petA (24286639): apocytochrome f [K02634]
* 21385372: cytochrome b6 [K02635]
* petB (24286657): cytochrome b6 [K02635]
* petD (24286658): cytochrome b6-f complex subunit 4 [K02637]
* 21397447: plastocyanin [K02638]
* petG (24286645): cytochrome b6-f complex subunit 5 [K02640]
* 21385654: ferredoxin--NADP reductase, root isozyme, chloroplastic [K02641; EC 1.18.1.2]
* 21408682: ferredoxin--NADP reductase, root isozyme, chloroplastic [K02641; EC 1.18.1.2]
* 21409318: ferredoxin--NADP reductase, leaf isozyme, chloroplastic [K02641; EC 1.18.1.2]
* 21395588: photosystem I subunit II [K02692]
* 21398998: photosystem I subunit IV [K02693]
* 21408596: photosystem I subunit III [K02694]
* 21408877: photosystem I subunit VI [K02695]
* psaI (24286636): photosystem I subunit VIII [K02696]
* psaJ (24286648): photosystem I subunit IX [K02697]
* 21393238: photosystem I subunit X [K02698]
* 21403588: photosystem I subunit PsaN [K02701]
* psbB (24286654): photosystem II CP47 chlorophyll apoprotein [K02704]
* psbC (24286613): photosystem II CP43 chlorophyll apoprotein [K02705]
* psbE (24286643): photosystem II cytochrome b559 subunit alpha [K02707]
* psbF (24286642): photosystem II cytochrome b559 subunit beta [K02708]
* psbH (24286656): photosystem II PsbH protein [K02709]
* psbI (24286593): photosystem II PsbI protein [K02710]
* psbJ (24286640): photosystem II PsbJ protein [K02711]
* psbK (24286592): photosystem II PsbK protein [K02712]
* psbL (24286641): photosystem II PsbL protein [K02713]
* 21394984: photosystem II oxygen-evolving enhancer protein 1 [K02716]
* psbT (24286707): photosystem II PsbT protein [K02718]
* 21395775: photosystem II PsbW protein [K02721]
* 21410242: photosystem II PsbY protein [K02723]
* psbZ (24286615): photosystem II PsbZ protein [K02724]
* 112090576: photosystem II 10kDa protein [K03541]
* 21387889: photosystem II 22kDa protein [K03542]
* 21388156: V-type H+-transporting ATPase 21kDa proteolipid subunit [K03661]
* petN (24286606): cytochrome b6-f complex subunit 8 [K03689]
* 21386332: external alternative NAD(P)H-ubiquinone oxidoreductase B2, mitochondrial [K03885; EC 1.6.5.9]
* 21389811: internal alternative NAD(P)H-ubiquinone oxidoreductase A2, mitochondrial [K03885; EC 1.6.5.9]
* 21391000: internal alternative NAD(P)H-ubiquinone oxidoreductase A2, mitochondrial [K03885; EC 1.6.5.9]
* 21405014: external alternative NAD(P)H-ubiquinone oxidoreductase B1, mitochondrial [K03885; EC 1.6.5.9]
* 21405015: LOW QUALITY PROTEIN: external alternative NAD(P)H-ubiquinone oxidoreductase B2, mitochondrial [K03885; EC 1.6.5.9]
* 21395905: NADH dehydrogenase (ubiquinone) Fe-S protein 5 [K03938]
* 21406282: NADH dehydrogenase (ubiquinone) Fe-S protein 6 [K03939]
* 21405588: NADH dehydrogenase (ubiquinone) 1 alpha subcomplex subunit 1 [K03945]
* 21397185: NADH dehydrogenase (ubiquinone) 1 alpha subcomplex subunit 2 [K03946]
* 21397365: NADH dehydrogenase (ubiquinone) 1 alpha subcomplex subunit 5 [K03949]
* 21406726: NADH dehydrogenase (ubiquinone) 1 alpha subcomplex subunit 6 [K03950]
* 21394543: NADH dehydrogenase (ubiquinone) 1 alpha subcomplex subunit 8 [K03952]
* 21398969: NADH dehydrogenase (ubiquinone) 1 alpha subcomplex subunit 9 [K03953]
* 21406656: acyl carrier protein 1, mitochondrial isoform X1 [K03955]
* 21384942: NADH dehydrogenase (ubiquinone) 1 beta subcomplex subunit 7 [K03963]
* 21387980: NADH dehydrogenase (ubiquinone) 1 beta subcomplex subunit 9 [K03965]
* 21402882: NADH dehydrogenase (ubiquinone) 1 beta subcomplex subunit 10 [K03966]
* 21403457: GPI-anchor transamidase subunit GAA1 [K05289]
* 21407281: GPI-anchor transamidase subunit K [K05290]
* 21390441: GPI-anchor transamidase subunit S [K05291]
* 21390450: GPI-anchor transamidase subunit T [K05292]
* 21393858: GPI-anchor transamidase subunit U [K05293]
* 21408198: cytochrome c [K08738]
* 21404978: photosystem II Psb27 protein [K08902]
* 21398965: photosystem II 13kDa protein [K08903]
* 21406533: photosystem I subunit V [K08905]
* 21401447: cytochrome c6 [K08906]
* 21396592: light-harvesting complex I chlorophyll a/b binding protein 1 [K08907]
* 21400710: light-harvesting complex I chlorophyll a/b binding protein 3 [K08909]
* 21389919: light-harvesting complex I chlorophyll a/b binding protein 4 [K08910]
* 21389768: light-harvesting complex I chlorophyll a/b binding protein 5 [K08911]
* 21402930: light-harvesting complex II chlorophyll a/b binding protein 2 [K08913]
* 21401705: light-harvesting complex II chlorophyll a/b binding protein 3 [K08914]
* 21395857: light-harvesting complex II chlorophyll a/b binding protein 5 [K08916]
* 21406872: light-harvesting complex II chlorophyll a/b binding protein 6 [K08917]
* 21386779: delta(12)-fatty-acid desaturase FAD2 [K10256; EC 1.14.19.6, 1.14.19.22]
* 21391283: delta(12)-fatty-acid desaturase FAD2 [K10256; EC 1.14.19.6, 1.14.19.22]
* 21401389: delta(12)-acyl-lipid-desaturase [K10256; EC 1.14.19.6, 1.14.19.22]
* 21402626: NADH dehydrogenase (ubiquinone) 1 alpha subcomplex subunit 12 [K11352]
* 21409514: NADH dehydrogenase (ubiquinone) 1 alpha subcomplex subunit 13 [K11353]
* 21407512: light-harvesting complex II chlorophyll a/b binding protein 7 [K14172]
* 21399364: photosystem I subunit PsaO [K14332]
* 21390266: alpha-(1,4)-fucosyltransferase [K14412; EC 2.4.1.65]
* 21398746: beta-1,3-galactosyltransferase [K14413; EC 2.4.1.-]
* 21392476: isoprenylcysteine alpha-carbonyl methylesterase ICME [K15889; EC 3.1.1.-]
* 21408507: isoprenylcysteine alpha-carbonyl methylesterase ICME [K15889; EC 3.1.1.-]
* 21394843: putative membrane-bound O-acyltransferase C24H6.01c [K25162]

[Modules complete in this genome]
* Lysine biosynthesis, DAP aminotransferase pathway, aspartate => lysine (M00527)
* Tocopherol/tocotorienol biosynthesis, homogentisate + phytyl/geranylgeranyl-PP => tocopherol/tocotorienol (M00112)
* Jasmonic acid biosynthesis (M00113)
* Valine/isoleucine biosynthesis, pyruvate => valine / 2-oxobutanoate => isoleucine (M00019)
* Serine biosynthesis, glycerate-3P => serine (M00020)
* Cysteine biosynthesis, serine => cysteine (M00021)
* Shikimate pathway, phosphoenolpyruvate + erythrose-4P => chorismate (M00022)
* Tryptophan biosynthesis, chorismate => tryptophan (M00023)
* GABA (gamma-Aminobutyrate) shunt (M00027)
* Riboflavin biosynthesis, plants and bacteria, GTP => riboflavin/FMN/FAD (M00125)
* Ethylene biosynthesis, methionine => ethylene (M00368)
* C10-C20 isoprenoid biosynthesis, bacteria (M00364)
* C10-C20 isoprenoid biosynthesis, plants (M00366)
* Histidine biosynthesis, PRPP => histidine (M00026)
* Ornithine biosynthesis, glutamate => ornithine (M00028)
* Pyrimidine degradation, uracil => beta-alanine, thymine => 3-aminoisobutanoate (M00046)
* De novo purine biosynthesis, PRPP + glutamine => IMP (M00048)
* Adenine ribonucleotide biosynthesis, IMP => ADP,ATP (M00049)
* Guanine ribonucleotide biosynthesis, IMP => GDP,GTP (M00050)
* Pyrimidine ribonucleotide biosynthesis, UMP => UDP/UTP,CDP/CTP (M00052)
* Inositol phosphate metabolism, Ins(1,3,4)P3 => phytate (M00132)
* Polyamine biosynthesis, arginine => ornithine => putrescine (M00134)
* Deoxyribonucleotide biosynthesis, ADP/GDP/CDP/UDP => dATP/dGTP/dCTP/dUTP (M00053)
* Methionine salvage pathway (M00034)
* Leucine degradation, leucine => acetoacetate + acetyl-CoA (M00036)
* Tyrosine biosynthesis, chorismate => arogenate => tyrosine (M00040)
* beta-Oxidation, acyl-CoA synthesis (M00086)
* Flavanone biosynthesis, phenylalanine => naringenin (M00137)
* Flavonoid biosynthesis, naringenin => pelargonidin (M00138)
* C1-unit interconversion, prokaryotes (M00140)
* Monolignol biosynthesis, phenylalanine/tyrosine => monolignol (M00039)
* Tyrosine degradation, tyrosine => homogentisate (M00044)
* NADH dehydrogenase (ubiquinone) Fe-S protein/flavoprotein complex, mitochondria (M00143)
* Castasterone biosynthesis, plants, campesterol => castasterone (M00371)
* NAD(P)H:quinone oxidoreductase, chloroplasts and cyanobacteria (M00145)
* Citrate cycle, first carbon oxidation, oxaloacetate => 2-oxoglutarate (M00010)
* Glyoxylate cycle (M00012)
* Glycolysis, core module involving three-carbon compounds (M00002)
* Gluconeogenesis, oxaloacetate => fructose-6P (M00003)
* Pentose phosphate pathway (Pentose phosphate cycle) (M00004)
* PRPP biosynthesis, ribose-5P => PRPP (M00005)
* Pentose phosphate pathway, oxidative phase, glucose-6P => ribulose-5P (M00006)
* Glycolysis (Embden-Meyerhof pathway), glucose => pyruvate (M00001)
* Abscisic acid biosynthesis, plants, 9'-cis-neoxanthin/9-cis-violaxanthin => abscisic acid (M00372)
* Ascorbate biosynthesis, plants, fructose-6P => ascorbate (M00114)
* NAD biosynthesis, aspartate => quinolinate => NAD (M00115)
* Glutathione biosynthesis, glutamate => glutathione (M00118)
* Fatty acid elongation in endoplasmic reticulum (M00415)
* Pentose phosphate pathway, non-oxidative phase, fructose-6P => ribose-5P (M00007)
* Proline biosynthesis, glutamate => proline (M00015)
* Methionine biosynthesis, aspartate => homoserine => methionine (M00017)
* Threonine biosynthesis, aspartate => homoserine => threonine (M00018)
* Coenzyme A biosynthesis, pantothenate => CoA (M00120)
* Heme biosynthesis, plants and bacteria, glutamate => heme (M00121)
* Biotin biosynthesis, pimeloyl-ACP/CoA => biotin (M00123)
* C5 isoprenoid biosynthesis, mevalonate pathway (M00095)
* C5 isoprenoid biosynthesis, non-mevalonate pathway (M00096)
* Lycopene biosynthesis, geranylgeranyl-PP => lycopene (M00097)
* Acylglycerol degradation (M00098)
* Sphingosine biosynthesis (M00099)
* Sphingosine degradation (M00100)
* C4-dicarboxylic acid cycle, phosphoenolpyruvate carboxykinase type (M00170)
* C4-dicarboxylic acid cycle, NAD - malic enzyme type (M00171)
* C4-dicarboxylic acid cycle, NADP - malic enzyme type (M00172)
* Cytochrome bc1 complex respiratory unit (M00151)
* UDP-Glc biosynthesis, Glc => UDP-Glc (M00549)
* Betaine biosynthesis, choline => betaine (M00555)
* Glycine cleavage system (M00621)
* Assimilatory nitrate reduction, nitrate => ammonia (M00531)
* Photorespiration (M00532)
* N-glycosylation by oligosaccharyltransferase (M00072)
* N-glycan precursor trimming (M00073)
* Isoleucine biosynthesis, threonine => 2-oxobutanoate => isoleucine (M00570)
* F-type ATPase, prokaryotes and chloroplasts (M00157)
* Leucine biosynthesis, 2-oxoisovalerate => 2-oxoisocaproate (M00432)
* Pectin degradation (M00081)
* Fatty acid biosynthesis, initiation (M00082)
* Fatty acid biosynthesis, elongation (M00083)
* Photosystem II (M00161)
* CAM (Crassulacean acid metabolism), dark (M00168)
* Pyruvate oxidation, pyruvate => acetyl-CoA (M00307)
* beta-Oxidation (M00087)
* Triacylglycerol biosynthesis (M00089)
* Phosphatidylethanolamine (PE) biosynthesis, ethanolamine => PE (M00092)
* Ceramide biosynthesis (M00094)
* Photosystem I (M00163)
* Reductive pentose phosphate cycle (Calvin cycle) (M00165)
* CAM (Crassulacean acid metabolism), light (M00169)
* Arginine biosynthesis, ornithine => arginine (M00844)
* Glycogen biosynthesis, glucose-1P => glycogen/starch (M00854)
* Lipoic acid biosynthesis, plants and bacteria, octanoyl-ACP => dihydrolipoyl-E2/H (M00881)
* Lipoic acid biosynthesis, eukaryotes, octanoyl-ACP => dihydrolipoyl-H (M00882)
* Molybdenum cofactor biosynthesis, GTP => molybdenum cofactor (M00880)
* UDP-GlcNAc biosynthesis, eukaryotes, Fru-6P => UDP-GlcNAc (M00892)
* Phenylalanine biosynthesis, chorismate => arogenate => phenylalanine (M00910)
* Pyrimidine deoxyribonucleotide biosynthesis, UDP => dTTP (M00938)
* Gibberellin A12 biosynthesis, plants, GAPP => GA12 (M00927)
* Proline degradation, proline => glutamate (M00970)
* Proline metabolism (M00972)
* Phytosterol biosynthesis, squalene 2,3-epoxide => campesterol/sitosterol (M00917)
* Phylloquinone biosynthesis, chorismate (+ phytyl-PP) => phylloquinol (M00932)
* Plastoquinone biosynthesis, homogentisate + solanesyl-PP => plastoquinol (M00933)
* Pyridoxal phosphate biosynthesis, R5P + glyceraldehyde-3P + glutamine => pyridoxal-P (M00916)
* Thiamine biosynthesis, plants, AIR (+ NAD+) => TMP/thiamine/TPP (M00897)
* Thiamine salvage pathway, HMP/HET => TMP (M00899)
* Melatonin biosynthesis, plants, tryptophan => serotonin => melatonin (M00936)
* Gibberellin A4/A1 biosynthesis, plants, GA12/GA53 => GA4/GA1 (M00928)
* UDP-L-Ara biosynthesis, L-Ala => UDP-L-Ala (M00998)
* GDP-L-Fuc biosynthesis, GDP-Man => GDP-L-Fuc (M01016)
* UDP-Xyl/L-Ara biosynthesis, UDP-Glc => UDP-Xyl => UDP-L-Ala (M00997)
* Lutein biosynthesis, plants, lycopene => lutein (M01040)
* UDP-GlcA/GalA biosynthesis, UDP-Glc => UDP-GlcA => UDP-GalA (M00999)
* Sulfoquinovosyldiacylglycerol (SQDG) biosynthesis, glucose-1P => SQDG (M01048)
* UDP-L-Rha biosynthesis, UDP-Glc => UDP-L-Rha (M01021)
* UDP-GlcA biosynthesis, myo-inositol => GlcA => UDP-GlcA (M00994)
* Xanthophyll cycle (M01046)
* UDP-GlcNAc biosynthesis, GlcNAc => UDP-GlcNAc (M01003)
* GDP-Man biosynthesis, Man => GDP-Man (M01015)
* Assimilatory sulfate reduction, plants, sulfate => H2S (M00987)
* Zeaxanthin biosynthesis, lycopene => beta-carotene => zeaxanthin (M01045)
* GDP-L-Fuc biosynthesis, L-Fuc => GDP-L-Fuc (M01001)
* GDP-Man biosynthesis, Fru-6P => GDP-Man (M01000)
